Glyoxylate and dicarboxylate metabolism in Salmonella enterica subsp enterica serovar Newport str CVM 35202
Subsystem of AGORA2 Salmonella enterica subsp enterica serovar Newport str CVM 35202, a genome-scale metabolic model of Salmonella enterica subsp enterica serovar Newport str CVM 35202, version 2.01. It holds 13 reactions and 34 genes.

reaction | equation | compartment | EC | gene rule | PMID
2-Hydroxy-3-oxoadipate glyoxylate-lyase (carboxylating) | 2-Hydroxy-3-oxoadipate + CO2 <-> 2-Oxoglutarate + glyoxylate + H+ | cytosol | - | SEEN202_RS39210 | -
glyoxalate carboligase | 2 glyoxylate + H+ -> 2-Hydroxy-3-oxopropanoate + CO2 | cytosol | 4.1.1.47 | SEEN202_RS47030 or WP_001096866.1 | -
hydroxypyruvate isomerase | 3-hydroxypyruvate <-> 2-Hydroxy-3-oxopropanoate | cytosol | 5.3.1.22 | WP_000943591.1 or SEEN202_RS47035 or SEEN202_RS29155 | -
tartronate semialdehyde reductase irreversible | 2-Hydroxy-3-oxopropanoate + H+ + NADH -> D-glycerate + NAD+ | cytosol | - | (SEEN202_RS33220 or WP_000178106.1 or WP_000765810.1 or SEEN202_RS47040) or (SEEN202_RS33220 or WP_000178106.1 or WP_000765810.1 or SEEN202_RS47040) | -
Glycerate Kinase | ATP + D-glycerate -> D-Glycerate 2-phosphate + ADP + H+ | cytosol | 2.7.1.165, 2.7.1.31 | SEEN202_RS44400 or SEEN202_RS30985 | -
tartronate semialdehyde reductase, NADP | 2-Hydroxy-3-oxopropanoate + H+ + NADPH <-> D-glycerate + NADP+ | cytosol | 1.1.1.60 | (SEEN202_RS33220 or WP_000178106.1 or WP_000765810.1 or SEEN202_RS47040) or (SEEN202_RS33220 or WP_000178106.1 or WP_000765810.1 or SEEN202_RS47040) | -
Glyoxylate Oxidase | glyoxylate + H2O + NAD+ -> 2 H+ + NADH + oxalate(2-) | cytosol | - | WP_000183985.1 or WP_000153505.1 or WP_001097672.1 or SEEN202_RS30235 | -
Glyoxylate synthase, reversible | CoA + H+ + L-malate <-> Acetyl-CoA + glyoxylate + H2O | cytosol | 2.3.3.9 | 796734.3.4093_44.peg | -
formamidase | Formamide + H2O -> Formate + Ammonium | cytosol | 3.5.1.49 | - | -
Formate Dehydrogenase | Formate + NAD+ -> CO2 + NADH | cytosol | 1.2.1.2 | SEEN202_RS31565 or (SEEN202_RS0124500 or SEEN202_RS0124495) or SEEN202_RS31570 or (SEEN202_RS0124230 or SEEN202_RS0124235) or SEEN202_RS25820 or SEEN202_RS25825 or SEEN202_RS25830 | -
lacaldehyde reductase (S-propane-1,2-diol forming) | H+ + (S)-lactaldehyde + NADH <-> (S)-propane-1,2-diol + NAD+ | cytosol | 1.1.1.77 | (WP_000009256.1 or SEEN202_RS29445 or WP_000013570.1) or (WP_000013570.1 or SEEN202_RS29445 or WP_000009256.1) | -
Phosphoglycolate Phosphatase | 2-phosphonatoglycolate(3-) + H2O -> glycolate + phosphate | cytosol | 3.1.3.18 | SEEN202_RS44905 or WP_000359649.1 | -
L(+)-tartrate dehydratase | L-tartrate -> H2O + Oxaloacetate | cytosol | 4.2.1.32 | SEEN202_RS41665 or (SEEN202_RS40990 or SEEN202_RS41660) | -